# Cardiolipin Biosynthesis CL(13:0/i-13:0/i-14:0/a-15:0) (SMP0271651)

Organism: Mus musculus
Category: Metabolite Pathway / Metabolic

## Summary
Cardiolipin (CL) is an important component of the inner mitochondrial membrane where it constitutes about 20% of the total lipid composition. It is essential for the optimal function of numerous enzymes that are involved in mitochondrial energy metabolism (Wikipedia). Cardiolipin biosynthesis occurs mainly in the mitochondria, but there also exists an alternative synthesis route for CDP-diacylglycerol that takes place in the endoplasmic reticulum. This second route may supplement this pathway. All membrane-localized enzymes are coloured dark green in the image. First, dihydroxyacetone phosphate (or glycerone phosphate) from glycolysis is used by the cytosolic enzyme glycerol-3-phosphate dehydrogenase [NAD(+)] to synthesize sn-glycerol 3-phosphate. Second, the mitochondrial outer membrane enzyme glycerol-3-phosphate acyltransferase esterifies an acyl-group to the sn-1 position of sn-glycerol 3-phosphate to form 1-acyl-sn-glycerol 3-phosphate (lysophosphatidic acid or LPA). Third, the enzyme 1-acyl-sn-glycerol-3-phosphate acyltransferase converts LPA into phosphatidic acid (PA or 1,2-diacyl-sn-glycerol 3-phosphate) by esterifying an acyl-group to the sn-2 position of the glycerol backbone. PA is then transferred to the inner mitochondrial membrane to continue cardiolipin synthesis. Fourth, magnesium-dependent phosphatidate cytidylyltransferase catalyzes the conversion of PA into CDP-diacylglycerol. Fifth, CDP-diacylglycerol--glycerol-3-phosphate 3-phosphatidyltransferase synthesizes phosphatidylglycerophosphate (PGP). Sixth, phosphatidylglycerophosphatase and protein-tyrosine phosphatase dephosphorylates PGP to form phosphatidylglycerol (PG). Last, cardiolipin synthase catalyzes the synthesis of cardiolipin by transferring a phosphatidyl group from a second CDP-diacylglycerol to PG. It requires a divalent metal cation cofactor.

## References
PMID 3027100, PMID 3755721, PMID 3015943, PMID 1721057, PMID 16682971, PMID 16141072